One subsystem of test_model (AzizBenA/iABA974_SoF1_GEM), a genome-scale metabolic model of an organism or community that the file does not name: 10 reactions and 9 genes.
The model file names no subsystems; reactions are grouped by the subsystem or pathway that their identifiers have in BiGG, VMH, KEGG or MetaCyc, so a group may be only a fragment of its pathway.

1. Catechol 1,2-dioxygenase;, EC 1.13.11.1
   Catechol + O2 → Cis,cis-Muconate + 2 H+  (cytosol)
   Genes: AAFOLC_01860

2. Muconate cycloisomerase, EC 5.5.1.1
   Cis,cis-Muconate + H+ ⇌ Mucolactone  (cytosol)

3. Mucolactone isomerase, EC 5.3.3.4
   Mucolactone ⇌ 5-Oxo-4,5-dihydrofuran-2-acetate  (cytosol)
   Genes: AAFOLC_07065

4. 3-oxoadipate enol-lactone hydrolase, EC 3.1.1.24
   5-Oxo-4,5-dihydrofuran-2-acetate + H2O → 3-Oxoadipate + H+  (cytosol)
   Genes: AAFOLC_10850 or AAFOLC_16855

5. 3-oxoadipate CoA-transferase, EC 2.8.3.6
   3-Oxoadipate + Succinyl-CoA → 3-Oxoadipyl-CoA + Succinate  (cytosol)
   Genes: AAFOLC_07070 and AAFOLC_07075

6. VanillinNAD oxidoreductase, EC 1.2.1.67
   H2O + NAD+ + Vanillin → 2 H+ + NADH + Vanillate  (cytosol)
   Genes: AAFOLC_10255

7. Vanillateoxygen oxidoreductase  demethylating, EC 1.14.13.82
   H+ + NADH + O2 + Vanillate → 3,4-Dihydroxybenzoate + Formaldehyde + H2O + NAD+  (cytosol)
   Genes: AAFOLC_10410

8. Protocatechuate 3 4 dioxygenase, EC 1.13.11.3
   3,4-Dihydroxybenzoate + O2 → Cis,cis-Butadiene-1,2,4-tricarboxylate + 2 H+  (cytosol)

9. 3 carboxy cis cis muconate cycloisomerase, EC 5.5.1.2
   Cis,cis-Butadiene-1,2,4-tricarboxylate + H+ → 4-Carboxymuconolactone  (cytosol)

10. 4-CARBOXYMUCONOLACTONE-DECARBOXYLASE-RXN, EC 4.1.1.44
   4-Carboxymuconolactone + H+ → 5-Oxo-4,5-dihydrofuran-2-acetate + CO2  (cytosol)
   Genes: AAFOLC_16940

Genes: AAFOLC_07070, AAFOLC_07075, AAFOLC_16940, AAFOLC_01860, AAFOLC_07065, AAFOLC_10850, AAFOLC_16855, AAFOLC_10255, AAFOLC_10410

Subsystem: Aromatic Compounds Degradation, B Ketoadipate pathway